One subsystem of GCF_041226065.1 (pascalaldo/bigg_models_data), a genome-scale metabolic model of an organism or community that the file does not name: 9 reactions and 9 genes.
The model file names no subsystems; reactions are grouped by the subsystem or pathway that their identifiers have in BiGG, VMH, KEGG or MetaCyc, so a group may be only a fragment of its pathway.

- H2O + Lactose-6-phosphate <=> D-Galactose 6-phosphate + Beta-D-Glucose in the cytosol. 6-phospho-beta-galactosidase, encoded by CLOINNGCF_041226065_01060.
- D-Glucose <=> Beta-D-Glucose in the cytosol. Alpha-D-Glucose 1-epimerase, no gene assigned.
- Arbutin 6-phosphate + H2O => Beta D glucose 6 phosphate + Hydroquinone in the cytosol. Arbutin 6-phosphate glucohydrolase, encoded by CLOINNGCF_041226065_02050.
- D-Fructose 6-phosphate => Arabino-3-hexulose-6-P in the cytosol. Arabino-3-hexulose-6-P Isomerase, encoded by CLOINNGCF_041226065_09980. MetaNetX MNXR95621.
- Arabino-3-hexulose-6-P => Formaldehyde + D-Ribulose 5-phosphate in the cytosol. Ribulose-5-P Synthetase, encoded by CLOINNGCF_041226065_06310. MetaNetX MNXR104115.
- N-Acetyl-D-mannosamine + ATP => N-Acetyl-D-mannosamine 6-phosphate + ADP + H+ in the cytosol. N-acetyl-D-mannosamine kinase, encoded by CLOINNGCF_041226065_07875.
- Alpha D-glucose <=> D-Glucose in the cytosol. Aldose 1-epimerase (EC 5.1.3.3), encoded by CLOINNGCF_041226065_09665. MetaNetX MNXR137960.
- 2-Phosphoglycolate + H2O => Glycolate + Phosphate in the cytosol. Phosphoglycolate phosphatase, encoded by CLOINNGCF_041226065_08085 or CLOINNGCF_041226065_11755.
- ATP + D-Ribose => ADP + Alpha-D-Ribose 5-phosphate + H+ in the cytosol. Ribokinase reversible, encoded by CLOINNGCF_041226065_03280.

Genes: CLOINNGCF_041226065_01060, CLOINNGCF_041226065_02050, CLOINNGCF_041226065_09980, CLOINNGCF_041226065_07875, CLOINNGCF_041226065_09665, CLOINNGCF_041226065_08085, CLOINNGCF_041226065_11755, CLOINNGCF_041226065_03280, CLOINNGCF_041226065_06310

Subsystem: Carbohydrate Metabolism